YK0001 (franciscozorrilla/melanie_screen_GEMs): Valine, leucine and isoleucine degradation
Organism: an organism or community that the file does not name
3 reactions and 1 gene.
The model file names no subsystems; reactions are grouped by the subsystem or pathway that their identifiers have in BiGG, VMH, KEGG or MetaCyc, so a group may be only a fragment of its pathway.

- 4-Methyl-2-oxopentanoate + Coenzyme A + Nicotinamide adenine dinucleotide → CO2 + Nicotinamide adenine dinucleotide - reduced + Isovaleryl-CoA in the cytosol. 2-oxoisovalerate dehydrogenase (acylating; 4-methyl-2-oxopentaoate) (EC 1.2.1.25), encoded by NZ_CP059048_1_2102.
- 3-Methyl-2-oxobutanoate + Coenzyme A + Nicotinamide adenine dinucleotide → CO2 + Nicotinamide adenine dinucleotide - reduced + Isobutyryl-CoA in the cytosol. 2-oxoisovalerate dehydrogenase (acylating; 3-methyl-2-oxobutanoate) (EC 1.2.1.25), encoded by NZ_CP059048_1_2102.
- (S)-3-Methyl-2-oxopentanoate + Coenzyme A + Nicotinamide adenine dinucleotide → CO2 + Nicotinamide adenine dinucleotide - reduced + 2-Methylbutanoyl-CoA in the cytosol. 2-oxoisovalerate dehydrogenase (acylating; 3-methyl-2-oxopentanoate) (EC 1.2.1.25), encoded by NZ_CP059048_1_2102.